SRR9222056.asm1 (Gibbons-Lab/2021_microbiome_course_data): Purine metabolism
Organism: an organism or community that the file does not name
12 reactions and 10 genes.
The model file names no subsystems; reactions are grouped by the subsystem or pathway that their identifiers have in BiGG, VMH, KEGG or MetaCyc, so a group may be only a fragment of its pathway.

1. DGTP:pyruvate 2-O-phosphotransferase, cytosol (AGPOP), EC 2.7.1.40
   DGDP + H+ + Phosphoenolpyruvate -> DGTP + Pyruvate  (cytosol)
   Genes: k79_108_83

2. ANTDR
   ATP + Reduced FMN -> DATP + FMN C17H19N4O9P + H2O  (cytosol)
   Genes: k79_147_35

3. AP3S
   ADP + ATP + 4 H+ -> P1,P3-Bis(5-adenosyl) triphosphate + Diphosphate  (cytosol)
   Genes: k79_50_22

4. TPHAP
   H2O + P1,P3-Bis(5-adenosyl) triphosphate -> ADP + AMP + 5 H+  (cytosol)

5. Deoxyadenosine kinase (DADNK), EC 2.7.1.145, 2.7.1.74, 2.7.1.76
   ATP + Deoxyadenosine -> ADP + DAMP + H+  (cytosol)
   Genes: k79_125_161 or k79_69_1

6. Deoxyguanosine kinase (DGNSK), EC 2.7.1.113, 2.7.1.145, 2.7.1.74
   ATP + Deoxyguanosine -> ADP + DGMP + H+  (cytosol)
   Genes: k79_125_161 or k79_69_2 or k79_79_10

7. GDPDPKE
   ATP + GTP + 6 H+ -> AMP + PppGpp  (cytosol)
   Genes: k79_131_68 or k79_79_91

8. GDTPR
   H2O + PppGpp -> 8 H+ + Phosphate + Guanosine 3',5'-bis(diphosphate)  (cytosol)
   Genes: k79_131_68 or k79_147_89

9. PPGPPDPE
   H2O + PppGpp -> GTP + 7 H+ + Diphosphate  (cytosol)
   Genes: k79_79_91

10. R1PI
   2-Deoxy-D-ribose 1-phosphate + 2 H+ <-> 2-deoxy-alpha-D-ribose 1-phosphate  (cytosol)

11. RNTR2_2
   Reduced FMN + GTP -> DGTP + FMN C17H19N4O9P + H2O  (cytosol)
   Genes: k79_147_35

12. DATP:pyruvate O2-phosphotransferase Purine metabolism EC:2.7.1.40 (r0280)
   DADP + H+ + Phosphoenolpyruvate -> DATP + Pyruvate  (cytosol)
   Genes: k79_108_83